One subsystem of SRR9274744.asm1 (Gibbons-Lab/2021_microbiome_course_data), a genome-scale metabolic model of an organism or community that the file does not name: 28 reactions and 32 genes.
The model file names no subsystems; reactions are grouped by the subsystem or pathway that their identifiers have in BiGG, VMH, KEGG or MetaCyc, so a group may be only a fragment of its pathway.

1. Adenylosuccinate synthase, EC 6.3.4.4
   L-Aspartate + GTP + IMP => N6-(1,2-Dicarboxyethyl)-AMP + GDP + 2 H+ + Phosphate  (cytosol)
   Genes: k141_58_11

2. Adenylsuccinate lyase, EC 4.3.2.2
   N6-(1,2-Dicarboxyethyl)-AMP <=> AMP + Fumarate  (cytosol)
   Genes: k141_122_67

3. Adenylosuccinate lyase, EC 4.3.2.2
   (S)-2-[5-Amino-1-(5-phospho-D-ribosyl)imidazole-4-carboxamido]succinate <=> 5-Amino-1-(5-Phospho-D-ribosyl)imidazole-4-carboxamide + Fumarate  (cytosol)
   Genes: k141_122_67

4. Phosphoribosylaminoimidazolecarboxamide formyltransferase, EC 2.1.2.3
   10-Formyltetrahydrofolate + 5-Amino-1-(5-Phospho-D-ribosyl)imidazole-4-carboxamide <=> 5-Formamido-1-(5-phospho-D-ribosyl)imidazole-4-carboxamide + 5,6,7,8-Tetrahydrofolate  (cytosol)
   Genes: k141_122_1 or k141_133_11

5. IMP cyclohydrolase, EC 2.1.2.3, 3.5.4.10
   H2O + IMP <=> 5-Formamido-1-(5-phospho-D-ribosyl)imidazole-4-carboxamide  (cytosol)
   Genes: k141_122_1 or k141_133_11

6. Phosphoribosylglycinamide formyltransferase, EC 2.1.2.2
   10-Formyltetrahydrofolate + N1-(5-Phospho-D-ribosyl)glycinamide <=> N2-Formyl-N1-(5-phospho-D-ribosyl)glycinamide + H+ + 5,6,7,8-Tetrahydrofolate  (cytosol)
   Genes: k141_146_25 or k141_74_24 or k141_78_10 or k141_79_76

7. Phosphoribosylformylglycinamidine synthase, EC 6.3.5.3
   ATP + N2-Formyl-N1-(5-phospho-D-ribosyl)glycinamide + L-Glutamine + H2O => ADP + 2-(Formamido)-N1-(5-phospho-D-ribosyl)acetamidine + L-Glutamate + 2 H+ + Phosphate  (cytosol)
   Genes: k141_24_28

8. Phosphoribosylaminoimidazole synthase, EC 6.3.3.1
   ATP + 2-(Formamido)-N1-(5-phospho-D-ribosyl)acetamidine => ADP + 5-amino-1-(5-phospho-D-ribosyl)imidazole + H+ + Phosphate  (cytosol)
   Genes: k141_74_24

9. Phosphoribosylaminoimidazole carboxylase, EC 6.3.4.18
   5-amino-1-(5-phospho-D-ribosyl)imidazole + ATP + Bicarbonate => 5-phosphoribosyl-5-carboxyaminoimidazole + ADP + H+ + Phosphate  (cytosol)
   Genes: k141_50_30 or k141_79_76

10. Phosphoribosylaminoimidazole carboxylase (mutase rxn), EC 5.4.99.18
   5-amino-1-(5-phospho-D-ribosyl)imidazole-4-carboxylate <=> 5-phosphoribosyl-5-carboxyaminoimidazole  (cytosol)
   Genes: k141_50_30

11. Fumarate dependent DHORD, EC 1.3.98.1
   (S)-Dihydroorotate + Fumarate => Orotate + Succinate  (cytosol)
   Genes: k141_61_4 or k141_78_29

12. Orotate phosphoribosyltransferase, EC 2.4.2.10
   Orotidine 5'-phosphate + Diphosphate <=> Orotate + 5-Phospho-alpha-D-ribose 1-diphosphate  (cytosol)
   Genes: k141_19_85

13. Glutamine phosphoribosyldiphosphate amidotransferase, EC 2.4.2.14
   L-Glutamine + H2O + 5-Phospho-alpha-D-ribose 1-diphosphate => L-Glutamate + Diphosphate + 5-Phospho-beta-D-ribosylamine  (cytosol)
   Genes: k141_27_7 or k141_78_164

14. Phosphoribosylglycinamide synthase, EC 6.3.4.13
   ATP + Glycine + 5-Phospho-beta-D-ribosylamine <=> ADP + N1-(5-Phospho-D-ribosyl)glycinamide + H+ + Phosphate  (cytosol)
   Genes: k141_74_24

15. GAR transformylase-T, EC 2.1.2.-
   ATP + Formate + N1-(5-Phospho-D-ribosyl)glycinamide => ADP + N2-Formyl-N1-(5-phospho-D-ribosyl)glycinamide + H+ + Phosphate  (cytosol)
   Genes: k141_146_25 or k141_79_76

16. Aspartate carbamoyltransferase, EC 2.1.3.2
   L-Aspartate + Carbamoyl phosphate => N-Carbamoyl-L-aspartate + H+ + Phosphate  (cytosol)
   Genes: k141_61_32 or k141_78_162 or (k141_61_32 and k141_86_15)

17. Dihydroorotase, EC 3.5.2.3
   (S)-Dihydroorotate + H2O <=> N-Carbamoyl-L-aspartate + H+  (cytosol)
   Genes: k141_121_15 or k141_78_162 or k141_86_15

18. CTP synthase (glutamine), EC 6.3.4.2
   ATP + L-Glutamine + H2O + UTP => ADP + CTP + L-Glutamate + 2 H+ + Phosphate  (cytosol)
   Genes: k141_61_46

19. Dihydoorotic acid dehydrogenase (quinone8)
   (S)-Dihydroorotate + Ubiquinone-8 => Orotate + Ubiquinol-8  (cytosol)
   Genes: k141_61_5 or (k141_61_4 and k141_61_5)

20. Dihydroorotic acid (menaquinone-8)
   (S)-Dihydroorotate + Menaquinone 8 => Menaquinol 8 + Orotate  (cytosol)
   Genes: k141_61_4 and k141_61_5

21. Dihydoorotic acid dehydrogenase  irreversible, EC 1.3.99.11
   (S)-Dihydroorotate + O2 => Hydrogen peroxide + Orotate  (cytosol)
   Genes: k141_61_4 and k141_61_5

22. IMP dehydrogenase, EC 1.1.1.205
   H2O + IMP + NAD+ => H+ + NADH + Xanthosine 5'-phosphate  (cytosol)
   Genes: k141_0_77 or k141_37_32

23. GMP synthase, EC 6.3.5.2
   ATP + Ammonium + Xanthosine 5'-phosphate => AMP + GMP + 2 H+ + Diphosphate  (cytosol)
   Genes: k141_14_44 or k141_14_45

24. Guanylate kinase  GMPdATP, EC 2.7.4.8
   DATP + GMP <=> DADP + GDP  (cytosol)
   Genes: k141_122_48

25. GMP synthase, EC 6.3.5.2
   ATP + L-Glutamine + H2O + Xanthosine 5'-phosphate => AMP + L-Glutamate + GMP + 2 H+ + Diphosphate  (cytosol)
   Genes: k141_14_44 or k141_14_45

26. Orotidine-5'-phosphate decarboxylase, EC 4.1.1.23
   H+ + Orotidine 5'-phosphate => CO2 + UMP  (cytosol)
   Genes: k141_24_11

27. Phosphoribosylaminoimidazolesuccinocarboxamide synthase, EC 6.3.2.6
   5-amino-1-(5-phospho-D-ribosyl)imidazole-4-carboxylate + L-Aspartate + ATP => (S)-2-[5-Amino-1-(5-phospho-D-ribosyl)imidazole-4-carboxamido]succinate + ADP + H+ + Phosphate  (cytosol)
   Genes: k141_83_159

28. YUMP synthetase
   Alpha-D-Ribose 5-phosphate + Uracil <=> H2O + Pseudouridine 5 phosphate  (cytosol)
   Genes: k141_147_70 or k141_83_156 or (k141_122_66 and k141_68_82)

Subsystem: Purine and Pyrimidine Biosynthesis